lane821s003041_shovill (franciscozorrilla/soil_auxo): Membrane Lipid Metabolism
Organism: an organism or community that the file does not name
47 reactions and 23 genes.
The model file names no subsystems; reactions are grouped by the subsystem or pathway that their identifiers have in BiGG, VMH, KEGG or MetaCyc, so a group may be only a fragment of its pathway.

1. Acetyl-CoA acyltransferase (hexadecanoyl-CoA), (r) (ACACT8r)
   3-Oxooctadecanoyl-CoA + CoA <-> Acetyl-CoA + Palmitoyl-CoA (n-C16:0CoA)  (cytosol)
   Genes: contig00018_60

2. Acetyl-CoA C-acetyltransferase (ACACT1r), EC 2.3.1.9
   2 Acetyl-CoA <-> Acetoacetyl-CoA + CoA  (cytosol)
   Genes: contig00001_235 or contig00003_165 or contig00013_21 or contig00018_60

3. 3-hydroxyacyl-CoA dehydrogenase (acetoacetyl-CoA) (HACD1), EC 1.1.1.35
   Acetoacetyl-CoA + H+ + NADH <-> (S)-3-Hydroxybutanoyl-CoA + NAD+  (cytosol)
   Genes: contig00003_164

4. 3-hydroxyacyl-CoA dehydratase (3-hydroxybutanoyl-CoA) (ECOAH1), EC 4.2.1.150, 4.2.1.17, 4.2.1.55
   (S)-3-Hydroxybutanoyl-CoA <-> Crotonoyl-CoA + H2O  (cytosol)
   Genes: contig00001_179 or contig00009_90 or contig00012_3

5. 3-ketoacyl-CoA thiolase (KAT1), EC 2.3.1.9
   Acetoacetyl-CoA + CoA -> 2 Acetyl-CoA  (cytosol)
   Genes: contig00018_60

6. Acetyl-CoA C-acyltransferase (butanoyl-CoA) (r) (ACACT2r), EC 2.3.1.16, 2.3.1.9
   Acetyl-CoA + Butanoyl-CoA <-> 3-Oxohexanoyl-CoA + CoA  (cytosol)
   Genes: contig00008_101 or contig00018_60

7. 3-ketoacyl-CoA thiolase (ACACT11)
   3-Oxohexanoyl-CoA + CoA -> Acetyl-CoA + Butanoyl-CoA  (cytosol)
   Genes: contig00018_60

8. Acetyl-CoA C-acyltransferase (hexanoyl-CoA) (r) (ACACT3r), EC 2.3.1.9
   Acetyl-CoA + Hexanoyl-CoA (n-C6:0CoA) <-> 3-Oxooctanoyl-CoA + CoA  (cytosol)
   Genes: contig00008_101 or contig00018_60

9. 3-ketoacyl-CoA thiolase (ACACT8)
   3-Oxooctanoyl-CoA + CoA -> Acetyl-CoA + Hexanoyl-CoA (n-C6:0CoA)  (cytosol)
   Genes: contig00018_60

10. Acetyl-CoA C-acyltransferase (octanoyl-CoA) (r) (ACACT4r), EC 2.3.1.16, 2.3.1.9
   Acetyl-CoA + Octanoyl-CoA (n-C8:0CoA) <-> 3-Oxodecanoyl-CoA + CoA  (cytosol)
   Genes: contig00008_101 or contig00018_60

11. 3-ketoacyl-CoA thiolase (ACACT13)
   3-Oxodecanoyl-CoA + CoA -> Acetyl-CoA + Octanoyl-CoA (n-C8:0CoA)  (cytosol)
   Genes: contig00018_60

12. Acetyl-CoA C-acyltransferase (decanoyl-CoA) (r) (ACACT5r), EC 2.3.1.9
   Acetyl-CoA + Decanoyl-CoA (n-C10:0CoA) <-> 3-Oxododecanoyl-CoA + CoA  (cytosol)
   Genes: contig00018_60

13. 3-ketoacyl-CoA thiolase (ACACT10)
   3-Oxododecanoyl-CoA + CoA -> Acetyl-CoA + Decanoyl-CoA (n-C10:0CoA)  (cytosol)
   Genes: contig00018_60

14. Acetyl-CoA C-acyltransferase (dodecanoyl-CoA) (r) (ACACT6r), EC 2.3.1.16, 2.3.1.9
   Acetyl-CoA + Dodecanoyl-CoA (n-C12:0CoA) <-> 3-Oxotetradecanoyl-CoA + CoA  (cytosol)
   Genes: contig00018_60

15. 3-ketoacyl-CoA thiolase (ACACT9)
   3-Oxotetradecanoyl-CoA + CoA -> Acetyl-CoA + Dodecanoyl-CoA (n-C12:0CoA)  (cytosol)
   Genes: contig00018_60

16. Acetyl-CoA C-acyltransferase (tetradecanoyl-CoA) (r) (ACACT7r), EC 2.3.1.155, 2.3.1.16, 2.3.1.9
   Acetyl-CoA + Tetradecanoyl-CoA (n-C14:0CoA) <-> 3-Oxohexadecanoyl-CoA + CoA  (cytosol)
   Genes: contig00008_101 or contig00018_60

17. 3-ketoacyl-CoA thiolase (ACACT12)
   3-Oxohexadecanoyl-CoA + CoA -> Acetyl-CoA + Tetradecanoyl-CoA (n-C14:0CoA)  (cytosol)
   Genes: contig00018_60

18. Acetyl-CoA carboxylase (ACCOAC), EC 6.4.1.2
   Acetyl-CoA + ATP + Bicarbonate -> ADP + H+ + Malonyl CoA + Phosphate  (cytosol)
   Genes: contig00004_181 or contig00009_103 or (contig00002_111 and contig00002_112 and contig00004_219 and contig00004_220 and contig00018_33)

19. Malonyl-CoA-ACP transacylase (MCOATA), EC 2.3.1.-, 2.3.1.0, 2.3.1.39, 2.3.1.85, 2.3.1.86
   Acyl carrier protein + Malonyl CoA <-> CoA + Malonyl-[acyl-carrier protein]  (cytosol)
   Genes: contig00001_414

20. Acetyl-CoA C-acyltransferase (3-oxovaleryl-CoA) (VCACT)
   Acetyl-CoA + Propanoyl-CoA <-> 3-Ocopentanoyl-CoA + CoA  (cytosol)

21. 3-hydroxyacyl-CoA dehydrogenase (3-hydroxyacyl-CoA dehydrogenase (3-oxovaleryl-CoA)) (HVCD)
   3-Ocopentanoyl-CoA + H+ + NADH <-> 3-Hydroxypentoyl-CoA + NAD+  (cytosol)
   Genes: contig00003_164

22. 3-hydroxyacyl-CoA dehydratase (3-hydroxypentanoyl-CoA) (VECOAH)
   3-Hydroxypentoyl-CoA <-> H2O + Pent-2-enoyl-CoA  (cytosol)
   Genes: contig00001_179 or contig00009_90 or contig00012_3

23. Acyl-CoA dehydrogenase (tetradecanoyl-CoA) (ACOAD6f), EC 1.3.3.6, 1.3.8.7, 1.3.8.8, 1.3.8.9, 1.3.99.-, 1.3.99.3
   FAD + Tetradecanoyl-CoA (n-C14:0CoA) <-> FADH2 + Trans-Tetradec-2-enoyl-CoA  (cytosol)
   Genes: contig00001_177 or contig00009_165 or contig00013_16

24. 3-cis-2-trans-enoyl-CoA isomerase (CTECOAI6), EC 5.3.3.8
   Tetradecenoyl-CoA (n-C14:1CoA) <-> Trans-Tetradec-2-enoyl-CoA  (cytosol)
   Genes: contig00001_179 or contig00009_90 or contig00012_3

25. 3-hydroxyacyl-CoA dehydratase (3-hydroxytetradecanoyl-CoA) (ECOAH6), EC 4.2.1.17, 4.2.1.74
   (S)-3-Hydroxytetradecanoyl-CoA <-> H2O + Trans-Tetradec-2-enoyl-CoA  (cytosol)
   Genes: contig00001_179 or contig00002_181 or contig00009_100 or contig00009_90 or contig00012_3

26. 3-hydroxyacyl-CoA dehydrogenase (3-oxohexadecanoyl-CoA) (HACD7), EC 1.1.1.211, 1.1.1.35
   3-Oxohexadecanoyl-CoA + H+ + NADH <-> (S)-3-Hydroxyhexadecanoyl-CoA + NAD+  (cytosol)
   Genes: contig00003_164 or contig00008_100

27. 3-hydroxyacyl-CoA dehydratase (3-hydroxyhexadecanoyl-CoA) (ECOAH7), EC 4.2.1.17, 4.2.1.74
   (S)-3-Hydroxyhexadecanoyl-CoA <-> H2O + Trans-Hexadec-2-enoyl-CoA  (cytosol)
   Genes: contig00001_179 or contig00002_181 or contig00009_100 or contig00009_90 or contig00012_3

28. Acyl-CoA dehydrogenase (hexadecanoyl-CoA) (ACOAD7f), EC 1.3.3.6, 1.3.8.7, 1.3.8.8, 1.3.8.9, 1.3.99.-, 1.3.99.3
   FAD + Palmitoyl-CoA (n-C16:0CoA) <-> FADH2 + Trans-Hexadec-2-enoyl-CoA  (cytosol)
   Genes: contig00001_177 or contig00009_165 or contig00013_16

29. 3-cis-2-trans-enoyl-CoA isomerase (CTECOAI7), EC 5.3.3.8
   Hexadecenoyl-CoA (n-C16:1CoA) <-> Trans-Hexadec-2-enoyl-CoA  (cytosol)
   Genes: contig00001_179 or contig00009_90 or contig00012_3

30. Acyl-CoA dehydrogenase (dodecanoyl-CoA) (ACOAD5f), EC 1.3.3.6, 1.3.8.7, 1.3.8.8, 1.3.99.-, 1.3.99.3
   Dodecanoyl-CoA (n-C12:0CoA) + FAD <-> Trans-Dodec-2-enoyl-CoA + FADH2  (cytosol)
   Genes: contig00001_177 or contig00009_165 or contig00013_16

31. 3-hydroxyacyl-CoA dehydratase (3-hydroxydodecanoyl-CoA) (ECOAH5), EC 4.2.1.17, 4.2.1.74
   (S)-3-Hydroxydodecanoyl-CoA <-> Trans-Dodec-2-enoyl-CoA + H2O  (cytosol)
   Genes: contig00001_179 or contig00009_90 or contig00012_3

32. 3-hydroxyacyl-CoA dehydrogenase (3-oxotetradecanoyl-CoA) (HACD6), EC 1.1.1.211, 1.1.1.35
   3-Oxotetradecanoyl-CoA + H+ + NADH <-> (S)-3-Hydroxytetradecanoyl-CoA + NAD+  (cytosol)
   Genes: contig00003_164 or contig00008_100

33. Acyl-CoA dehydrogenase (decanoyl-CoA) (ACOAD4f), EC 1.3.99.3
   Decanoyl-CoA (n-C10:0CoA) + FAD <-> Trans-Dec-2-enoyl-CoA + FADH2  (cytosol)
   Genes: contig00001_177 or contig00009_165 or contig00013_16

34. 3-hydroxyacyl-CoA dehydratase (3-hydroxydecanoyl-CoA) (ECOAH4), EC 4.2.1.17, 4.2.1.74
   (S)-3-Hydroxydecanoyl-CoA <-> Trans-Dec-2-enoyl-CoA + H2O  (cytosol)
   Genes: contig00001_179 or contig00002_181 or contig00009_100 or contig00009_90 or contig00012_3

35. 3-hydroxyacyl-CoA dehydrogenase (3-oxododecanoyl-CoA) (HACD5), EC 1.1.1.211, 1.1.1.35
   3-Oxododecanoyl-CoA + H+ + NADH <-> (S)-3-Hydroxydodecanoyl-CoA + NAD+  (cytosol)
   Genes: contig00003_164 or contig00008_100

36. Acyl-CoA dehydrogenase (octanoyl-CoA) (ACOAD3f), EC 1.3.3.6, 1.3.8.7, 1.3.8.8, 1.3.99.-, 1.3.99.3
   FAD + Octanoyl-CoA (n-C8:0CoA) <-> FADH2 + Trans-Oct-2-enoyl-CoA  (cytosol)
   Genes: contig00001_177 or contig00009_165 or contig00013_16

37. 3-hydroxyacyl-CoA dehydratase (3-hydroxyoctanoyl-CoA) (ECOAH3), EC 4.2.1.17, 4.2.1.74
   (S)-3-Hydroxyoctanoyl-CoA <-> H2O + Trans-Oct-2-enoyl-CoA  (cytosol)
   Genes: contig00001_179 or contig00002_181 or contig00009_100 or contig00009_90 or contig00012_3

38. 3-hydroxyacyl-CoA dehydrogenase (3-oxodecanoyl-CoA) (HACD4), EC 1.1.1.211, 1.1.1.35
   3-Oxodecanoyl-CoA + H+ + NADH <-> (S)-3-Hydroxydecanoyl-CoA + NAD+  (cytosol)
   Genes: contig00003_164 or contig00008_100

39. Acyl-CoA dehydrogenase (hexanoyl-CoA) (ACOAD2f), EC 1.3.99.3
   FAD + Hexanoyl-CoA (n-C6:0CoA) <-> FADH2 + Trans-Hex-2-enoyl-CoA  (cytosol)
   Genes: contig00001_177 or contig00009_165 or contig00013_16

40. 3-hydroxyacyl-CoA dehydratase (3-hydroxyhexanoyl-CoA) (ECOAH2), EC 4.2.1.17, 4.2.1.74
   (S)-3-Hydroxyhexanoyl-CoA <-> H2O + Trans-Hex-2-enoyl-CoA  (cytosol)
   Genes: contig00001_179 or contig00002_181 or contig00009_100 or contig00009_90 or contig00012_3

41. 3-hydroxyacyl-CoA dehydrogenase (3-oxooctanoyl-CoA) (HACD3), EC 1.1.1.211, 1.1.1.35
   3-Oxooctanoyl-CoA + H+ + NADH <-> (S)-3-Hydroxyoctanoyl-CoA + NAD+  (cytosol)
   Genes: contig00003_164 or contig00008_100

42. Acyl-CoA dehydrogenase (butanoyl-CoA) (ACOAD1f), EC 1.3.3.6, 1.3.8.1, 1.3.8.7, 1.3.99.-, 1.3.99.3
   Butanoyl-CoA + FAD -> Crotonoyl-CoA + FADH2  (cytosol)
   Genes: contig00001_177 or contig00009_165 or contig00013_16

43. 3-hydroxyacyl-CoA dehydrogenase (3-oxohexanoyl-CoA) (HACD2), EC 1.1.1.211, 1.1.1.35
   3-Oxohexanoyl-CoA + H+ + NADH <-> (S)-3-Hydroxyhexanoyl-CoA + NAD+  (cytosol)
   Genes: contig00003_164 or contig00008_100

44. Acyl-CoA dehydrogenase (octadecanoyl-CoA) (ACOAD8f)
   FAD + Stearoyl-CoA (n-C18:0CoA) <-> FADH2 + Trans-Octadec-2-enoyl-CoA  (cytosol)
   Genes: contig00001_177 or contig00009_165 or contig00013_16

45. 3-cis-2-trans-enoyl-CoA isomerase (CTECOAI8), EC 5.3.3.8
   Octadecenoyl-CoA (n-C18:1CoA) <-> Trans-Octadec-2-enoyl-CoA  (cytosol)
   Genes: contig00001_179 or contig00009_90 or contig00012_3

46. 3-hydroxyacyl-CoA dehydratase (3-hydroxyoctadecanoyl-CoA) (ECOAH8), EC 4.2.1.134, 4.2.1.17
   (S)-3-Hydroxyoctadecanoyl-CoA <-> H2O + Trans-Octadec-2-enoyl-CoA  (cytosol)
   Genes: contig00001_179 or contig00009_90 or contig00012_3

47. 3-hydroxyacyl-CoA dehydrogenase (3-oxooctadecanoyl-CoA), peroxisomal (HACD8), EC 1.1.1.35
   3-Oxooctadecanoyl-CoA + H+ + NADH <-> (S)-3-Hydroxyoctadecanoyl-CoA + NAD+  (cytosol)
   Genes: contig00003_164

Genes: contig00018_60, contig00001_235, contig00003_165, contig00013_21, contig00008_101, contig00004_181, contig00009_103, contig00002_111, contig00002_112, contig00004_219, contig00004_220, contig00018_33, contig00001_177, contig00009_165, contig00013_16, contig00001_179, contig00009_90, contig00012_3, contig00002_181, contig00009_100, contig00003_164, contig00008_100, contig00001_414